Path2Models BMID000000140561: Lysine degradation
Organism: Arcobacter nitrofigilis (strain ATCC 33309 / DSM 7299 / LMG 7604 / NCTC 12251 / CI)
8 reactions and 7 genes.
The model assigns no subsystems; reactions are grouped by the KEGG pathway of their KEGG reaction, so a group may be only a fragment of its pathway. Arrows are two-way because the pipeline did not curate directions.

- H2O + crotonoyl-CoA(4-) <-> (S)-3-hydroxybutanoyl-CoA(4-) in the intracellular. (S)-3-Hydroxybutanoyl-CoA hydro-lyase (EC 4.2.1.-, 4.2.1.116, 4.2.1.17, 4.2.1.55), encoded by Arnit_1347. KEGG R03026.
- H(+) + NADH(2-) + acetoacetyl-CoA(4-) <-> (S)-3-hydroxybutanoyl-CoA(4-) + NAD(+) in the intracellular. (S)-3-Hydroxybutanoyl-CoA:NAD+ oxidoreductase (EC 1.1.1.157, 1.1.1.211, 1.1.1.35), encoded by Arnit_1347. KEGG R01975.
- H2O + L-saccharopine + NAD(+) <-> H(+) + NADH(2-) + 2-oxoglutarate + L-lysinium(1+) in the intracellular. N6-(L-1,3-Dicarboxypropyl)-L-lysine:NAD+ oxidoreductase (L-lysine-forming) (EC 1.5.1.7), encoded by Arnit_2426. KEGG R00715.
- 2-oxoglutarate + L-2-aminoadipate <-> 2-oxoadipate(2-) + L-glutamate in the intracellular. L-2-aminoadipate:2-oxoglutarate aminotransferase (EC 2.6.1.39), encoded by Arnit_2813. KEGG R01939.
- H2O + L-saccharopine + NADP(+) <-> H(+) + 2-oxoglutarate + NADPH + L-lysinium(1+) in the intracellular. N6-(L-1,3-Dicarboxypropyl)-L-lysine:NADP+ oxidoreductase (L-lysine-forming) (EC 1.5.1.7, 1.5.1.8), encoded by Arnit_2426. KEGG R00716.
- H2O + NAD(+) + 4-trimethylammoniobutanal <-> 2 H(+) + NADH(2-) + 4-(trimethylammonio)butanoate in the intracellular. 4-Trimethylammoniobutanal:NAD+ 1-oxidoreductase (EC 1.2.1.3, 1.2.1.47), encoded by Arnit_0877 or Arnit_2776. KEGG R03283.
- H(+) + NADH(2-) + crotonoyl-CoA(4-) <-> butanoyl-CoA + NAD(+) in the intracellular. Butanoyl-CoA:(acceptor) 2,3-oxidoreductase (EC 1.3.1.44, 1.3.8.1, 1.3.99.2), encoded by Arnit_1346. KEGG R01171.
- CoA + acetoacetyl-CoA(4-) <-> 2 acetyl-CoA(4-) in the intracellular. Acetyl-CoA:acetyl-CoA C-acetyltransferase (EC 2.3.1.16, 2.3.1.9), encoded by Arnit_1348. KEGG R00238.